AGORA2 Bacteroides vulgatus ERR2221254: Cell wall biosynthesis
Organism: Bacteroides vulgatus ERR2221254
38 reactions and 15 genes.

reaction | equation | compartment | EC | gene rule | PMID
glucosamine-1-phosphate N-acetyltransferase | Acetyl-CoA + D-Glucosamine 1-phosphate -> N-Acetyl-D-glucosamine 1-phosphate + Coenzyme A + proton | cytosol | 2.3.1.157 | - | -
glutamine synthetase (uaaAgld) | ATP + Ammonium + Undecaprenyl-diphospho-N-acetylmuramoyl-(N-acetylglucosamine)-L-alanyl-D-glutamyl-L-lysyl-D-alanyl-D-alanine -> ADP + proton + hydrogenphosphate + Undecaprenyl-diphospho-N-acetylmuramoyl-(N-acetylglucosamine)-L-alanyl-D-glutaminyl-L-lysyl-D-alanyl-D-alanine | cytosol | 6.3.1.2 | ERR2221254.contigs.RAST.CDS.563 | -
phosphoglucosamine mutase | D-Glucosamine 1-phosphate <-> D-Glucosamine 6-phosphate | cytosol | 5.4.2.10 | ERR2221254.contigs.RAST.CDS.637 | -
Polyglycerol-phosphate alpha-glucosyltransferase | Prenol-45n teichoic acid + 45 UDPglucose <-> 45 proton + Prenol-45n teichoic acid-glucose substituted + 45 UDP | cytosol | - | ERR2221254.contigs.RAST.CDS.1896 | -
DTDP-4-Dehydrorhamnose 3, 5-Epimerase | dTDP-4-dehydro-6-deoxy-alpha-D-glucose(2-) -> dTDP-4-dehydro-6-deoxy-L-mannose(2-) | cytosol | 5.1.3.13 | ERR2221254.contigs.RAST.CDS.3427 or ERR2221254.contigs.RAST.CDS.1917 | -
Myristoyl-lipoteichoic acid synthesis n=24 linked glucose substituted | Myristoyllipoteichoic acid (n=24), linked, unsubstituted + 24 UDPglucose <-> 24 proton + Myristoyllipoteichoic acid (n=24), linked, glucose substituted + 24 UDP | cytosol | - | ERR2221254.contigs.RAST.CDS.1896 | -
Palmitoyl-lipoteichoic acid synthesis n=24 linked glucose substituted | Palmitoyllipoteichoic acid (n=24), linked, unsubstituted + 24 UDPglucose <-> 24 proton + Palmitoyllipoteichoic acid (n=24), linked, glucose substituted + 24 UDP | cytosol | - | ERR2221254.contigs.RAST.CDS.1896 | -
Stearoyl-lipoteichoic acsd synthesis n=24 linked glucose substituted | Stearoyllipoteichoic acid (n=24), linked, unsubstituted + 24 UDPglucose <-> 24 proton + Stearoyllipoteichoic acid (n=24), linked, glucose substituted + 24 UDP | cytosol | - | ERR2221254.contigs.RAST.CDS.1896 | -
Anteisopentadecanoyl-lipoteichoic acid synthesis n=24 linked glucose substituted | Anteisopentadecanoyllipoteichoic acid (n=24), linked, unsubstituted + 24 UDPglucose <-> Anteisopentadecanoyllipoteichoic acid (n=24), linked, glucose substituted + 24 proton + 24 UDP | cytosol | - | ERR2221254.contigs.RAST.CDS.1896 | -
Anteisoheptadecanoyl-lipoteichoic acid synthesis n=24 linked glucose substituted | Anteisoheptadecanoyllipoteichoic acid (n=24), linked, unsubstituted + 24 UDPglucose <-> Anteisoheptadecanoyllipoteichoic acid (n=24), linked, glucose substituted + 24 proton + 24 UDP | cytosol | - | ERR2221254.contigs.RAST.CDS.1896 | -
Isotetradecanoyl-lipoteichoic acid synthesis n=24 linked glucose substituted | Isotetradecanoyllipoteichoic acid (n=24), linked, unsubstituted + 24 UDPglucose <-> 24 proton + Isotetradecanoyllipoteichoic acid (n=24), linked, glucose substituted + 24 UDP | cytosol | - | ERR2221254.contigs.RAST.CDS.1896 | -
Isopentadecanoyl-lipoteichoic acid synthesis n=24 linked glucose substituted | Isopentadecanoyllipoteichoic acid (n=24), linked, unsubstituted + 24 UDPglucose <-> 24 proton + Isopentadecanoyllipoteichoic acid (n=24), linked, glucose substituted + 24 UDP | cytosol | - | ERR2221254.contigs.RAST.CDS.1896 | -
Isohexadecanoyl-lipoteichoic acid synthesis n=24 linked glucose substituted | Isohexadecanoyllipoteichoic acid (n=24), linked, unsubstituted + 24 UDPglucose <-> 24 proton + Isohexadecanoyllipoteichoic acid (n=24), linked, glucose substituted + 24 UDP | cytosol | - | ERR2221254.contigs.RAST.CDS.1896 | -
Isoheptadecanoyl-lipoteichoic acid synthesis n=24 linked glucose substituted | Isoheptadecanoyllipoteichoic acid (n=24), linked, unsubstituted + 24 UDPglucose <-> 24 proton + Isoheptadecanoyllipoteichoic acid (n=24), linked, glucose substituted + 24 UDP | cytosol | - | ERR2221254.contigs.RAST.CDS.1896 | -
myristoyl-lipoteichoic acid synthesis (n=24), linked, N-acetylglucosamine substituted | Myristoyllipoteichoic acid (n=24), linked, unsubstituted + 24 UDP-N-acetyl-alpha-D-glucosamine(2-) <-> 24 proton + Myristoyllipoteichoic acid (n=24), linked, N-acetyl-D-glucosamine + 24 UDP | cytosol | 2.7.8.- | ERR2221254.contigs.RAST.CDS.4204 | -
palmitoyl-lipoteichoic acid synthesis (n=24), linked, N-acetylglucosamine substituted | Palmitoyllipoteichoic acid (n=24), linked, unsubstituted + 24 UDP-N-acetyl-alpha-D-glucosamine(2-) <-> 24 proton + Palmitoyllipoteichoic acid (n=24), linked, N-acetyl-D-glucosamine + 24 UDP | cytosol | 2.7.8.- | ERR2221254.contigs.RAST.CDS.4204 | -
stearoyl-lipoteichoic acid synthesis (n=24), linked, N-acetylglucosamine substituted | Stearoyllipoteichoic acid (n=24), linked, unsubstituted + 24 UDP-N-acetyl-alpha-D-glucosamine(2-) <-> 24 proton + Stearoyllipoteichoic acid (n=24), linked, N-acetyl-D-glucosamine + 24 UDP | cytosol | 2.7.8.- | ERR2221254.contigs.RAST.CDS.4204 | -
anteisopentadecanoyl-lipoteichoic acid synthesis (n=24), linked, N-acetylglucosamine substituted | Anteisopentadecanoyllipoteichoic acid (n=24), linked, unsubstituted + 24 UDP-N-acetyl-alpha-D-glucosamine(2-) <-> Anteisopentadecanoyllipoteichoic acid (n=24), linked, N-acetyl-D-glucosamine + 24 proton + 24 UDP | cytosol | 2.7.8.- | ERR2221254.contigs.RAST.CDS.4204 | -
anteisoheptadecanoyl-lipoteichoic acid synthesis (n=24), linked, N-acetylglucosamine substituted | Anteisoheptadecanoyllipoteichoic acid (n=24), linked, unsubstituted + 24 UDP-N-acetyl-alpha-D-glucosamine(2-) <-> Anteisoheptadecanoyllipoteichoic acid (n=24), linked, N-acetyl-D-glucosamine + 24 proton + 24 UDP | cytosol | 2.7.8.- | ERR2221254.contigs.RAST.CDS.4204 | -
isotetradecanoyl-lipoteichoic acid synthesis (n=24), linked, N-acetylglucosamine substituted | Isotetradecanoyllipoteichoic acid (n=24), linked, unsubstituted + 24 UDP-N-acetyl-alpha-D-glucosamine(2-) <-> 24 proton + Isotetradecanoyllipoteichoic acid (n=24), linked, N-acetyl-D-glucosamine + 24 UDP | cytosol | 2.7.8.- | ERR2221254.contigs.RAST.CDS.4204 | -
isopentadecanoyl-lipoteichoic acid synthesis (n=24), linked, N-acetylglucosamine substituted | Isopentadecanoyllipoteichoic acid (n=24), linked, unsubstituted + 24 UDP-N-acetyl-alpha-D-glucosamine(2-) <-> 24 proton + Isopentadecanoyllipoteichoic acid (n=24), linked, N-acetyl-D-glucosamine + 24 UDP | cytosol | 2.7.8.- | ERR2221254.contigs.RAST.CDS.4204 | -
isohexadecanoyl-lipoteichoic acid synthesis (n=24), linked, N-acetylglucosamine substituted | Isohexadecanoyllipoteichoic acid (n=24), linked, unsubstituted + 24 UDP-N-acetyl-alpha-D-glucosamine(2-) <-> 24 proton + Isohexadecanoyllipoteichoic acid (n=24), linked, N-acetyl-D-glucosamine + 24 UDP | cytosol | 2.7.8.- | ERR2221254.contigs.RAST.CDS.4204 | -
isoheptadecanoyl-lipoteichoic acid synthesis (n=24), linked, N-acetylglucosamine substituted | Isoheptadecanoyllipoteichoic acid (n=24), linked, unsubstituted + 24 UDP-N-acetyl-alpha-D-glucosamine(2-) <-> 24 proton + Isoheptadecanoyllipoteichoic acid (n=24), linked, N-acetyl-D-glucosamine + 24 UDP | cytosol | 2.7.8.- | ERR2221254.contigs.RAST.CDS.4204 | -
UDP-N-acetylenolpyruvoylglucosamine reductase | proton + Nicotinamide adenine dinucleotide phosphate - reduced + UDP-N-acetyl-3-O-(1-carboxyvinyl)-D-glucosamine -> Nicotinamide adenine dinucleotide phosphate + UDP-N-acetylmuramate | cytosol | 1.1.1.158 | ERR2221254.contigs.RAST.CDS.4415 | -
UDP-N-acetylmuramoyl-L-alanine synthetase | L-alanine + ATP + UDP-N-acetylmuramate -> ADP + proton + hydrogenphosphate + UDP-N-acetylmuramoyl-L-alanine | cytosol | 6.3.2.8 | ERR2221254.contigs.RAST.CDS.1018 | -
UDP-N-acetylmuramoyl-L-alanyl-D-glutamate synthetase | ATP + D-Glutamate + UDP-N-acetylmuramoyl-L-alanine -> ADP + proton + hydrogenphosphate + UDP-N-acetylmuramoyl-L-alanyl-D-glutamate | cytosol | 6.3.2.9 | ERR2221254.contigs.RAST.CDS.1015 | -
UDP-N-acetylmuramoyl-L-alanyl-D-glutamyl-meso-2,6-diaminopimelate synthetase | meso-2,6-Diaminoheptanedioate + ATP + UDP-N-acetylmuramoyl-L-alanyl-D-glutamate -> ADP + proton + hydrogenphosphate + UDP-N-acetylmuramoyl-L-alanyl-D-gamma-glutamyl-meso-2,6-diaminopimelate | cytosol | 6.3.2.13 | ERR2221254.contigs.RAST.CDS.1013 | -
UDP-N-acetylmuramoyl-L-alanyl-D-glutamyl-meso-2,6-diaminopimeloyl-D-alanyl-D-alanine synthetase | D-Alanyl-D-alanine + ATP + UDP-N-acetylmuramoyl-L-alanyl-D-gamma-glutamyl-meso-2,6-diaminopimelate -> ADP + proton + hydrogenphosphate + UDP-N-acetylmuramoyl-L-alanyl-D-glutamyl-meso-2,6-diaminopimeloyl-D-alanyl-D-alanine | cytosol | 6.3.2.15 | - | -
phospho-N-acetylmuramoyl-pentapeptide-transferase (meso-2,6-diaminopimelate) | Undecaprenyl phosphate + UDP-N-acetylmuramoyl-L-alanyl-D-glutamyl-meso-2,6-diaminopimeloyl-D-alanyl-D-alanine -> Undecaprenyl-diphospho-N-acetylmuramoyl-L-alanyl-D-glutamyl-meso-2,6-diaminopimeloyl-D-alanyl-D-alanine + UMP | cytosol | 2.7.8.13 | ERR2221254.contigs.RAST.CDS.1014 | -
UDP-N-acetylglucosamine-N-acetylmuramyl-(pentapeptide)pyrophosphoryl-undecaprenol N-acetylglucosamine transferase | UDP-N-acetyl-alpha-D-glucosamine(2-) + Undecaprenyl-diphospho-N-acetylmuramoyl-L-alanyl-D-glutamyl-meso-2,6-diaminopimeloyl-D-alanyl-D-alanine -> proton + Undecaprenyl-diphospho-N-acetylmuramoyl-(N-acetylglucosamine)-L-ala-D-glu-meso-2,6-diaminopimeloyl-D-ala-D-ala + UDP | cytosol | 2.4.1.227 | ERR2221254.contigs.RAST.CDS.1017 | -
glutamine synthetase (uaagmda) | ATP + Ammonium + Undecaprenyl-diphospho-N-acetylmuramoyl-(N-acetylglucosamine)-L-ala-D-glu-meso-2,6-diaminopimeloyl-D-ala-D-ala -> ADP + proton + hydrogenphosphate + Undecaprenyl-diphospho-N-acetylmuramoyl-(N-acetylglucosamine)-L-alanyl-D-glutaminyl-meso-2,6-diaminopimeloyl-D-alanyl-D-alanine | cytosol | 6.3.1.2 | ERR2221254.contigs.RAST.CDS.563 | -
Peptidoglycan subunit synthesis | Peptidoglycan polymer (n-1 subunits) + proton + Undecaprenyl-diphospho-N-acetylmuramoyl-(N-acetylglucosamine)-L-ala-D-glu-meso-2,6-diaminopimeloyl-D-ala-D-ala -> Peptidoglycan polymer (n subunits) + Carbon dioxide + Undecaprenyl diphosphate | cytosol | - | - | -
undecaprenyl-diphosphatase | Water + Undecaprenyl diphosphate -> proton + hydrogenphosphate + Undecaprenyl phosphate | cytosol | 3.6.1.27 | ERR2221254.contigs.RAST.CDS.3822 | -
UDP-N-acetylglucosamine:undecaprenylphosphate N-acetylglucosamine -1-phosphate transferase | UDP-N-acetyl-alpha-D-glucosamine(2-) + Undecaprenyl phosphate -> UMP + Undecaprenyl diphospho N-acetyl-glucosamine | cytosol | 2.7.8.33 | ERR2221254.contigs.RAST.CDS.4204 | -
phospho-N-acetylmuramoyl-pentapeptide-transferase (gamma-glutamate) | UDP-N-acetylmuramoyl-L-alanyl-gamma-D-glutamyl-L-lysyl-D-alanyl-D-alanine + Undecaprenyl phosphate -> Undecaprenyl-diphospho-N-acetylmuramoyl-L-alanyl-gamma-D-glutamyl-L-lysyl-D-alanyl-D-alanine + UMP | cytosol | 2.7.8.13 | ERR2221254.contigs.RAST.CDS.1014 | -
UDP-N-acetylglucosamine-N-acetylmuramyl-(pentapeptide)pyrophosphoryl-undecaprenol N-acetylglucosamine transferase | Undecaprenyl-diphospho-N-acetylmuramoyl-L-alanyl-gamma-D-glutamyl-L-lysyl-D-alanyl-D-alanine + UDP-N-acetyl-alpha-D-glucosamine(2-) -> proton + Undecaprenyl-diphospho-N-acetylmuramoyl-(N-acetylglucosamine)-L-alanyl-gamma-D-glutamyl-L-lysyl-D-alanyl-D-alanine + UDP | cytosol | 2.4.1.227 | ERR2221254.contigs.RAST.CDS.1017 | -
glutamine synthetase (uaaGgla) | ATP + Ammonium + Undecaprenyl-diphospho-N-acetylmuramoyl-(N-acetylglucosamine)-L-alanyl-gamma-D-glutamyl-L-lysyl-D-alanyl-D-alanine -> ADP + proton + hydrogenphosphate + Undecaprenyl-diphospho-N-acetylmuramoyl-(N-acetylglucosamine)-L-alanyl-D-isoglutaminyl-L-lysyl-D-alanyl-D-alanine | cytosol | 6.3.1.2 | ERR2221254.contigs.RAST.CDS.563 | -
Undecaprenyl diphosphate synthase | Farnesyl diphosphate + 8 Isopentenyl diphosphate -> 8 Diphosphate + Undecaprenyl diphosphate | cytosol | 2.5.1.31 | ERR2221254.contigs.RAST.CDS.2896 or ERR2221254.contigs.RAST.CDS.599 | -

Genes: ERR2221254.contigs.RAST.CDS.4204, ERR2221254.contigs.RAST.CDS.563, ERR2221254.contigs.RAST.CDS.1014, ERR2221254.contigs.RAST.CDS.637, ERR2221254.contigs.RAST.CDS.1896, ERR2221254.contigs.RAST.CDS.3427, ERR2221254.contigs.RAST.CDS.1917, ERR2221254.contigs.RAST.CDS.1013, ERR2221254.contigs.RAST.CDS.1017, ERR2221254.contigs.RAST.CDS.1015, ERR2221254.contigs.RAST.CDS.1018, ERR2221254.contigs.RAST.CDS.4415, ERR2221254.contigs.RAST.CDS.3822, ERR2221254.contigs.RAST.CDS.2896, ERR2221254.contigs.RAST.CDS.599